Murein Recycling in an organism or community that the file does not name
Subsystem of SRR9205980.asm1 (Gibbons-Lab/2021_microbiome_course_data), a genome-scale metabolic model of an organism or community that the file does not name. It holds 17 reactions and 9 genes.
The model file names no subsystems; reactions are grouped by the subsystem or pathway that their identifiers have in BiGG, VMH, KEGG or MetaCyc, so a group may be only a fragment of its pathway.

1. L-alanyl-gamma-L-glutamate peptidase, EC 3.4.13.18
   L-alanine-L-glutamate + H2O => L-Alanine + L-Glutamate  (cytosol)
   Genes: k141_31_213

2. Murein D,D-endopeptidase (murein3px4p) (periplasm)
   H2O + Two disacharide linked murein units, tripeptide crosslinked tetrapeptide (A2pm->D-ala) (middle of chain) => Two linked disacharide tetrapeptide and tripeptide murein units (uncrosslinked, middle of chain)  (periplasm)
   Genes: k141_37_63

3. Murein lytic transglycosylase (murein4p3p) (periplasm)
   Two linked disacharide tetrapeptide and tripeptide murein units (uncrosslinked, middle of chain) => N-Acetyl-D-glucosamine(anhydrous)N-Acetylmuramyl-tripeptide + N-Acetyl-D-glucosamine(anhydrous)N-Acetylmuramyl-tetrapeptide  (periplasm)
   Genes: k141_57_65

4. N-Acetyl-D-glucosamine(anhydrous)N-Acetylmuramyl-tripeptide amidase (periplasm)
   N-Acetyl-D-glucosamine(anhydrous)N-Acetylmuramyl-tripeptide + H2O => L-alanine-D-glutamate-meso-2,6-diaminoheptanedioate + N-Acetyl-D-glucosamine(anhydrous)N-Acetylmuramic acid  (periplasm)
   Genes: k141_64_37

5. N-Acetyl-D-glucosamine(anhydrous)N-Acetylmuramyl-tetrapeptide amidase (periplasm)
   N-Acetyl-D-glucosamine(anhydrous)N-Acetylmuramyl-tetrapeptide + H2O => L-alanine-D-glutamate-meso-2,6-diaminoheptanedioate-D-alanine + N-Acetyl-D-glucosamine(anhydrous)N-Acetylmuramic acid  (periplasm)
   Genes: k141_64_37

6. Tetrapeptide (LalaDgluMdapDala) transport via ABC system (periplasm)
   L-alanine-D-glutamate-meso-2,6-diaminoheptanedioate-D-alanine [periplasm] + ATP [cytosol] + H2O [cytosol] => L-alanine-D-glutamate-meso-2,6-diaminoheptanedioate-D-alanine [cytosol] + ADP [cytosol] + H+ [cytosol] + Phosphate [cytosol]

7. Tetrapeptide L,D-carboxypeptidase
   L-alanine-D-glutamate-meso-2,6-diaminoheptanedioate-D-alanine + H2O => L-alanine-D-glutamate-meso-2,6-diaminoheptanedioate + D-Alanine  (cytosol)
   Genes: k141_48_112

8. UDP-N-acetylmuramate:L-alanyl-gamma-D-glutamyl-meso-diaminopimelate ligase
   L-alanine-D-glutamate-meso-2,6-diaminoheptanedioate + ATP + UDP-N-acetylmuramate => ADP + H+ + Phosphate + UDP-N-acetylmuramoyl-L-alanyl-D-gamma-glutamyl-meso-2,6-diaminopimelate  (cytosol)
   Genes: k141_43_27

9. UDP-N-acetylmuramate:L-alanyl-gamma-D-glutamyl-meso-diaminopimelate-D-alanine ligase
   L-alanine-D-glutamate-meso-2,6-diaminoheptanedioate-D-alanine + ATP + UDP-N-acetylmuramate => ADP + H+ + Phosphate + UDP-N-acetylmuramoyl-L-alanyl-D-gamma-glutamyl-meso-2,6-diaminopimelate-D-alanine  (cytosol)
   Genes: k141_43_27

10. UDP-N-acetylmuramoyl-L-alanyl-D-gamma-glutamyl-meso-2,6-diaminopimelate-D-alanine L,D-carboxypeptidase
   H2O + UDP-N-acetylmuramoyl-L-alanyl-D-gamma-glutamyl-meso-2,6-diaminopimelate-D-alanine => D-Alanine + UDP-N-acetylmuramoyl-L-alanyl-D-gamma-glutamyl-meso-2,6-diaminopimelate  (cytosol)
   Genes: k141_48_112

11. Murein D,D-endopeptidase (murein5px4p) (periplasm)
   H2O + Two disacharide linked murein units, pentapeptide crosslinked tetrapeptide (A2pm->D-ala) (middle of chain) => Two linked disacharide pentapeptide and tetrapeptide murein units (uncrosslinked, middle of chain)  (periplasm)
   Genes: k141_37_63

12. Murein D,D-endopeptidase (murein4px4px4p) (periplasm)
   H2O + Three disacharide linked murein units (tetrapeptide crosslinked tetrapeptide (A2pm->D-ala) & tetrapeptide corsslinked tetrapeptide (A2pm->D-ala)) (middle of chain) => Three disacharide linked murein units (tetrapeptide crosslinked tetrapeptide (A2pm->D-ala), one uncrosslinked tetrapaptide) (middle of chain)  (periplasm)
   Genes: k141_37_63

13. Murein lytic transglycosylase (murein4px4p4p) (periplasm)
   Three disacharide linked murein units (tetrapeptide crosslinked tetrapeptide (A2pm->D-ala), one uncrosslinked tetrapaptide) (middle of chain) => N-Acetyl-D-glucosamine(anhydrous)N-Acetylmuramyl-tetrapeptide + Two disacharide linked murein units, tetrapeptide corsslinked tetrapeptide (A2pm->D-ala) (middle of chain)  (periplasm)
   Genes: k141_57_65

14. Murein D,D-endopeptidase (murein4px4p) (periplasm)
   H2O + Two disacharide linked murein units, tetrapeptide corsslinked tetrapeptide (A2pm->D-ala) (middle of chain) => Two linked disacharide tetrapeptide murein units (uncrosslinked, middle of chain)  (periplasm)
   Genes: k141_37_63

15. Murein lytic transglycosylase (murein4p4p) (periplasm)
   Two linked disacharide tetrapeptide murein units (uncrosslinked, middle of chain) => 2 N-Acetyl-D-glucosamine(anhydrous)N-Acetylmuramyl-tetrapeptide  (periplasm)
   Genes: k141_57_65

16. Murein L,D-endopeptidase (murein3px3p) (periplasm)
   H2O + Two disacharide linked murein units, tripeptide crosslinked tripeptide (A2pm->A2pm) (middle of chain) => Two linked disacharide tripeptide murein units (uncrosslinked, middle of chain)  (periplasm)
   Genes: k141_31_91 or k141_43_214 or k141_63_166

17. Murein lytic transglycosylase (murein3p3p) (periplasm)
   Two linked disacharide tripeptide murein units (uncrosslinked, middle of chain) => 2 N-Acetyl-D-glucosamine(anhydrous)N-Acetylmuramyl-tripeptide  (periplasm)
   Genes: k141_57_65

Genes: k141_48_112, k141_64_37, k141_31_213, k141_37_63, k141_31_91, k141_43_214, k141_63_166, k141_57_65, k141_43_27